Fatty acid biosynthesis in Lactobacillus sp. HMSC073D04
Subsystem of Lactobacillus sp. HMSC073D04 (Tjmoutinho/Lactobacillus), a genome-scale metabolic model of Lactobacillus sp. HMSC073D04. It holds 12 reactions and 5 genes.
The model file names no subsystems; reactions are grouped by the subsystem or pathway that their identifiers have in BiGG, VMH, KEGG or MetaCyc, so a group may be only a fragment of its pathway.

1. [Acyl-carrier-protein] acetyltransferase
   CoA + H+ + hexadecanoyl-acp <=> Palmitoyl-CoA + ACP  (cytosol)
   Genes: 1739528_._3_._peg_._2143

2. Malonyl-CoA:[acyl-carrier-protein] S-malonyltransferase, EC 2.3.1.39, 2.3.1.85, 2.3.1.86
   H+ + Malonyl-CoA + ACP <=> CoA + Malonyl-acyl-carrierprotein-  (cytosol)
   Genes: 1739528_._3_._peg_._2143

3. butyryl-[acyl-carrier protein]:malonyl-[acyl-carrier-protein] C-acyltransferase (decarboxylating), EC 2.3.1.179, 2.3.1.180, 2.3.1.41
   Butyryl-ACP + Malonyl-acyl-carrierprotein- => CO2 + 3-Oxohexanoyl-[acp] + ACP  (cytosol)
   Genes: 1739528_._3_._peg_._2141 and 1739528_._3_._peg_._2146

4. acetyl-CoA:[acyl-carrier-protein] S-acetyltransferase, EC 2.3.1.179, 2.3.1.180, 2.3.1.38
   Acetyl-CoA + ACP <=> CoA + Acetyl-ACP  (cytosol)
   Genes: 1739528_._3_._peg_._2141 and 1739528_._3_._peg_._2146

5. Acyl-[acyl-carrier-protein]:malonyl-[acyl-carrier-protein] C-acyltransferase (decarboxylating), EC 2.3.1.179, 2.3.1.180, 2.3.1.41
   Malonyl-acyl-carrierprotein- + Acetyl-ACP => CO2 + Acetoacetyl-ACP + ACP  (cytosol)
   Genes: 1739528_._3_._peg_._2141 and 1739528_._3_._peg_._2146

6. hexanoyl-[acyl-carrier protein]:malonyl-[acyl-carrier-protein] C-acyltransferase (decarboxylating), EC 2.3.1.179, 2.3.1.180, 2.3.1.41
   H+ + Hexanoyl-ACP + Malonyl-acyl-carrierprotein- => CO2 + 3-oxooctanoyl-acp + ACP  (cytosol)
   Genes: 1739528_._3_._peg_._2141 and 1739528_._3_._peg_._2146

7. Decanoyl-[acyl-carrier protein]:malonyl-[acyl-carrier-protein] C-acyltransferase (decarboxylating), EC 2.3.1.179, 2.3.1.180, 2.3.1.41
   Decanoyl-ACP + Malonyl-acyl-carrierprotein- => CO2 + 3-oxododecanoyl-acp + ACP  (cytosol)
   Genes: 1739528_._3_._peg_._2141 and 1739528_._3_._peg_._2146

8. dodecanoyl-[acyl-carrier-protein]:malonyl-[acyl-carrier-protein] C-acyltransferase (decarboxylating), EC 2.3.1.179, 2.3.1.180, 2.3.1.41
   Dodecanoyl-ACP + Malonyl-acyl-carrierprotein- => CO2 + 3-oxotetradecanoyl-acp + ACP  (cytosol)
   Genes: 1739528_._3_._peg_._2141 and 1739528_._3_._peg_._2146

9. Tetradecanoyl-[acyl-carrier protein]:malonyl-[acyl-carrier-protein] C-acyltransferase (decarboxylating), EC 2.3.1.179, 2.3.1.180, 2.3.1.41
   Myristoyl-ACP + Malonyl-acyl-carrierprotein- => CO2 + 3-oxohexadecanoyl-acp + ACP  (cytosol)
   Genes: 1739528_._3_._peg_._2141 and 1739528_._3_._peg_._2146

10. Octanoyl-[acyl-carrier protein]:malonyl-[acyl-carrier-protein] C-acyltransferase (decarboxylating), EC 2.3.1.179, 2.3.1.180, 2.3.1.41
   Octanoyl-ACP + Malonyl-acyl-carrierprotein- => CO2 + 3-oxodecanoyl-acp + ACP  (cytosol)
   Genes: 1739528_._3_._peg_._2141 and 1739528_._3_._peg_._2146

11. Palmitate:CoA ligase (AMP-forming), EC 6.2.1.3
   ATP + CoA + Palmitate => PPi + AMP + H+ + Palmitoyl-CoA  (cytosol)
   Genes: 1739528_._3_._peg_._1356

12. Acetyl-CoA:carbon-dioxide ligase (ADP-forming), EC 6.4.1.2
   ATP + Acetyl-CoA + H2CO3 <=> ADP + Phosphate + H+ + Malonyl-CoA  (cytosol)
   Genes: 1739528_._3_._peg_._1424

Genes: 1739528_._3_._peg_._2141, 1739528_._3_._peg_._2146, 1739528_._3_._peg_._2143, 1739528_._3_._peg_._1356, 1739528_._3_._peg_._1424